One subsystem of output_orthofinder_from_IAI1 (PaulineGHG/aucomana), a genome-scale metabolic model of an organism or community that the file does not name: 3 reactions and 11 genes.

reaction | equation | compartment | EC | gene rule | PMID
NAD kinase | NAD+ + ATP -> H+ + NADP+ + ADP | cytosol | - | UTI89_C2949 | -
NADH:ubiquinone oxidoreductase | 5 H+ [cytosol] + a ubiquinone [cytosol] + NADH [cytosol] <-> 4 H+ [extracellular] + NAD+ [cytosol] + an ubiquinol [cytosol] | several | - | (UTI89_C2565) or (UTI89_C2563) or (UTI89_C2561) or (UTI89_C2567) or (UTI89_C2564) or (UTI89_C1237) or (UTI89_C2566) | -
pyridine nucleotide transhydrogenase | NAD+ + NADPH <-> NADP+ + NADH | cytosol | - | (UTI89_C1791) or (UTI89_C4555) or (UTI89_C1790) | -

Genes: UTI89_C2949, UTI89_C2565, UTI89_C2563, UTI89_C2561, UTI89_C2567, UTI89_C2564, UTI89_C1237, UTI89_C2566, UTI89_C1791, UTI89_C4555, UTI89_C1790

Subsystem: NAD(P)/NADPH interconversion